formaldehyde assimilation III (dihydroxyacetone cycle) in an organism or community that the file does not name
Subsystem of B_wexlerae (DriesClose/Validation-PaRMMoSaHN), a genome-scale metabolic model of an organism or community that the file does not name. It holds 12 reactions and 7 genes.

- H2O + D-fructose-1,6-bisphosphate → Phosphate + D-fructose-6-phosphate in the cytosol. D-Fructose-1,6-bisphosphate 1-phosphohydrolase (EC 3.1.3.11), encoded by KMAKEL_03050. KEGG R00762; MetaNetX MNXR106670.
- Glyceraldehyde3-phosphate + Sedoheptulose7-phosphate ⇌ D-fructose-6-phosphate + D-Erythrose4-phosphate in the cytosol. sedoheptulose-7-phosphate:D-glyceraldehyde-3-phosphate glyceronetransferase (EC 2.2.1.2), encoded by KMAKEL_06340. KEGG R08575; MetaNetX MNXR112107.
- Sedoheptulose 1,7-bisphosphate ⇌ Glycerone-phosphate + D-Erythrose4-phosphate in the cytosol. Sedoheptulose 1,7-bisphosphate D-glyceraldehyde-3-phosphate-lyase (EC 4.1.2.13, 4.1.2.7), encoded by KMAKEL_03410. KEGG R01829; MetaNetX MNXR99461.
- Glyceraldehyde3-phosphate ⇌ Glycerone-phosphate in the cytosol. D-glyceraldehyde-3-phosphate aldose-ketose-isomerase (EC 5.3.1.1), encoded by KMAKEL_15715. KEGG R01015; MetaNetX MNXR104918.
- D-fructose-1,6-bisphosphate ⇌ Glycerone-phosphate + Glyceraldehyde3-phosphate in the cytosol. D-fructose-1,6-bisphosphate D-glyceraldehyde-3-phosphate-lyase (glycerone-phosphate-forming) (EC 4.1.2.13, 4.1.2.7), encoded by KMAKEL_03410. KEGG R01068; MetaNetX MNXR99459.
- D-fructose-1-phosphate ⇌ Glycerone-phosphate + D-Glyceraldehyde in the cytosol. D-Fructose 1-phosphate D-glyceraldehyde-3-phosphate-lyase (EC 4.1.2.13, 4.1.2.7), encoded by KMAKEL_03410. KEGG R02568; MetaNetX MNXR99460.
- 1,6-di-O-phosphonato-beta-D-fructofuranose ⇌ Glycerone-phosphate + Glyceraldehyde3-phosphate in the cytosol. beta-D-fructose-1,6-bisphosphate D-glyceraldehyde-3-phosphate-lyase (glycerone-phosphate-forming) (EC 4.1.2.13, 4.1.2.7), encoded by KMAKEL_03410.
- Phosphate + NAD + Glyceraldehyde3-phosphate ⇌ H+ + NADH + 1,3-Bisphospho-D-glycerate in the cytosol. D-Glyceraldehyde-3-phosphate:NAD+ oxidoreductase(phosphorylating) (EC 1.2.1.12), encoded by KMAKEL_15705. KEGG R01061; MetaNetX MNXR100040.
- ATP + 3-Phosphoglycerate ⇌ ADP + 1,3-Bisphospho-D-glycerate in the cytosol. ATP:3-phospho-D-glycerate 1-phosphotransferase (EC 2.7.2.3), encoded by KMAKEL_15710. KEGG R01512; MetaNetX MNXR102538.
- D-Ribulose5-phosphate ⇌ D-Xylulose5-phosphate in the cytosol. D-Ribulose-5-phosphate 3-epimerase (EC 5.1.3.1), encoded by KMAKEL_12820. KEGG R01529; MetaNetX MNXR104083.
- H2O + 1,6-di-O-phosphonato-beta-D-fructofuranose → Phosphate + 6-O-phosphonato-beta-D-fructofuranose in the cytosol. beta-D-Fructose 1,6-bisphosphate 1-phosphohydrolase (EC 3.1.3.11), encoded by KMAKEL_03050.
- H2O + 1,6-di-O-phosphonato-beta-D-fructofuranose → Phosphate + D-fructose-6-phosphate in the cytosol. Fructose-bisphosphatase (EC 3.1.3.11), encoded by KMAKEL_03050.